Enterobacter-Hormaechei (paromita98/RECONSTRUCTION-OF-GENOME-SCALE-METABOLIC-MODEL): nucleoside and nucleotide degradation (archaea)
Organism: Enterobacter hormaechei
16 reactions and 4 genes.

- H2O + CO2 + D-Ribulose 1,5-bisphosphate -> 2 H+ + 2 3-Phosphoglycerate in the cytosol. 3-phospho-D-glycerate carboxy-lyase (dimerizing; D-ribulose-1,5-bisphosphate-forming) (EC 4.1.1.39), no gene assigned.
- Phosphate + Adenosine <-> Adenine + Ribose 1-phosphate in the cytosol. Adenosine:phosphate alpha-D-ribosyltransferase (EC 2.4.2.1), encoded by NZ_CP035385_1_3541166_3540438 or NZ_CP035385_1_622568_623284.
- Phosphate + Deoxyadenosine <-> Adenine + deoxyribose-1-phosphate in the cytosol. Deoxyadenosine:orthophosphate ribosyltransferase (EC 2.4.2.1), encoded by NZ_CP035385_1_3541166_3540438 or NZ_CP035385_1_622568_623284.
- Phosphate + Deoxyguanosine <-> Guanine + deoxyribose-1-phosphate in the cytosol. Deoxyguanosine:orthophosphate ribosyltransferase (EC 2.4.2.1), encoded by NZ_CP035385_1_3541166_3540438 or NZ_CP035385_1_619858_621162 or NZ_CP035385_1_622568_623284.
- Phosphate + Guanosine <-> Ribose 1-phosphate + Guanine in the cytosol. guanosine:phosphate alpha-D-ribosyltransferase (EC 2.4.2.1), encoded by NZ_CP035385_1_3541166_3540438 or NZ_CP035385_1_622568_623284.
- Phosphate + Inosine <-> Ribose 1-phosphate + HYXN in the cytosol. inosine:phosphate alpha-D-ribosyltransferase (EC 2.4.2.1), encoded by NZ_CP035385_1_3541166_3540438 or NZ_CP035385_1_622568_623284.
- Phosphate + Deoxyinosine <-> HYXN + deoxyribose-1-phosphate in the cytosol. Deoxyinosine:orthophosphate ribosyltransferase (EC 2.4.2.1), encoded by NZ_CP035385_1_3541166_3540438 or NZ_CP035385_1_619858_621162 or NZ_CP035385_1_622568_623284.
- Phosphate + Deoxyuridine <-> Uracil + deoxyribose-1-phosphate in the cytosol. deoxyuridine:orthophosphate 2-deoxy-D-ribosyltransferase (EC 2.4.2.1), encoded by NZ_CP035385_1_3541166_3540438 or NZ_CP035385_1_619858_621162 or NZ_CP035385_1_622568_623284.
- Phosphate + Uridine <-> Uracil + Ribose 1-phosphate in the cytosol. Uridine:phosphate alpha-D-ribosyltransferase (EC 2.4.2.3, 2.4.2.2), encoded by NZ_CP035385_1_208290_209048.
- Phosphate + Nebularine <-> Ribose 1-phosphate + Purine in the cytosol. purine-nucleoside:phosphate ribosyltransferase (EC 2.4.2.1), encoded by NZ_CP035385_1_3541166_3540438 or NZ_CP035385_1_622568_623284.
- Ribose 1-phosphate + 5-FU <-> Phosphate + 5-Fluorouridine in the cytosol. 5-fluorouridine:phosphate alpha-D-ribosyltransferase (EC 2.4.2.2, 2.4.2.3), no gene assigned.
- ADP + Ribose 1-phosphate -> AMP + Ribose 1,5-bisphosphate in the cytosol. D-ribose-1-phosphate 5-kinase (ADP) (EC 2.7.1.212), no gene assigned.
- Phosphate + N-Ribosylnicotinamide -> H+ + Ribose 1-phosphate + Nicotinamide in the cytosol. N-Ribosylnicotinamide:orthophosphate ribosyltransferase (EC 2.4.2.1), encoded by NZ_CP035385_1_3541166_3540438 or NZ_CP035385_1_622568_623284.
- Phosphate + Nicotinate D-ribonucleoside -> H+ + Ribose 1-phosphate + Niacin in the cytosol. Nicotinate D-ribonucleoside:orthophosphate ribosyltransferase (EC 2.4.2.1), encoded by NZ_CP035385_1_3541166_3540438 or NZ_CP035385_1_622568_623284.
- Phosphate + Xanthosine -> Ribose 1-phosphate + XAN in the cytosol. Xanthosine:orthophosphate ribosyltransferase (EC 2.4.2.1), encoded by NZ_CP035385_1_3541166_3540438 or NZ_CP035385_1_622568_623284.
- O2 + D-Ribulose 1,5-bisphosphate -> 2 H+ + 3-Phosphoglycerate + 2-Phosphoglycolate in the cytosol. D-Ribulose 1,5-bisphosphate oxygenase (EC 4.1.1.39), no gene assigned.